Reactions with no subsystem in Arcanobacterium haemolyticum DSM 20595 (part 1 of 2)
Subsystem of KBase model GCF_000092365.1, a genome-scale metabolic model of Arcanobacterium haemolyticum DSM 20595. It holds 176 reactions and 144 genes.

- 24 UDP-glucose + Palmitoyllipoteichoic acid (n=24), linked, unsubstituted <=> 24 UDP + Palmitoyllipoteichoic acid (n=24), linked, glucose substituted in the cytosol. palmitoyl-lipoteichoic acid synthesis (n=24), linked, glucose substituted (EC 2.4.1.52), encoded by ARCH_RS05550.
- ATP + CoA + fa6 => PPi + AMP + fa6coa in the cytosol. FACOAL160(ISO) (EC 6.2.1.3), encoded by ARCH_RS02795 and ARCH_RS07270 and ARCH_RS03350 and ARCH_RS06830.
- fa6coa + 1-isohexadecanoyl-sn-glycerol 3-phosphate => CoA + H+ + 1,2-diisohexadecanoyl-sn-glycerol 3-phosphate in the cytosol. isohexadecanoyl-1-acylglycerol-3-phosphate O-acyltransferase (EC 2.3.1.51), encoded by ARCH_RS08175 and ARCH_RS05535.
- CTP + 1,2-diisohexadecanoyl-sn-glycerol 3-phosphate <=> PPi + H+ + CDP-1,2-diisohexadecanoylglycerol in the cytosol. isohexadecanoyl-phosphatidate cytidylyltransferase (EC 2.7.7.41), encoded by ARCH_RS03060.
- Glycerol-3-phosphate + CDP-1,2-diisohexadecanoylglycerol <=> CMP + Diisohexadecanoylphosphatidylglycerophosphate in the cytosol. isohexadecanoyl-CDPdiacylglycerol:sn-glycerol-3-phosphate 3-phosphatidyltransferase (EC 2.7.8.5), encoded by ARCH_RS03285 and ARCH_RS04145.
- 24 UDP-N-acetylglucosamine + Anteisoheptadecanoyllipoteichoic acid (n=24), linked, unsubstituted <=> 24 UDP + Anteisoheptadecanoyllipoteichoic acid (n=24), linked, N-acetyl-D-glucosamine in the cytosol. anteisoheptadecanoyl-lipoteichoic acid synthesis (n=24), linked, N-acetylglucosamine substituted (EC 2.7.8.-), encoded by ARCH_RS01830.
- Citrate <=> Isocitrate in the cytosol. citrate hydroxymutase (EC 4.2.1.3), encoded by ARCH_RS04025. KEGG R01324.
- => DNA replication in the cytosol. DNA replication, encoded by ARCH_RS04460 and ARCH_RS08565 and ARCH_RS00015 and ARCH_RS02120 and ARCH_RS04455 and ARCH_RS03890 and ARCH_RS04355 and ARCH_RS09045 and ARCH_RS03875 and ARCH_RS04680 and ARCH_RS08555 and ARCH_RS06525 and ARCH_RS03560 and ARCH_RS03480 and ARCH_RS09475 and ARCH_RS09150 and ARCH_RS00030 and ARCH_RS02845 and ARCH_RS05065 and ARCH_RS00035 and ARCH_RS04935.
- 35.5403 H2O + 40.1102 ATP + 0.00309647 NAD + 0.00309647 NADP + 0.00309647 CoA + 0.00309647 FAD + 0.00309647 Pyridoxal phosphate + 0.00309647 S-Adenosyl-L-methionine + 0.219088 L-Glutamate + 0.00309647 Heme + 0.00309647 Mn2+ + 0.50987 Glycine + 0.00309647 Zn2+ + 0.427934 L-Alanine + 0.135407 GTP + 0.285438 L-Lysine + 0.200831 L-Aspartate + 0.00309647 GSH + 0.00309647 Sulfate + 0.246697 L-Arginine + 0.0841036 CTP + 0.219088 L-Glutamine + 0.179456 L-Serine + 0.00309647 TPP + 0.00309647 Cu2+ + 0.127801 L-Methionine + 0.0908319 UTP + 0.00309647 Ca2+ + 0.0472019 L-Tryptophan + 0.154519 L-Phenylalanine + 0.120677 L-Tyrosine + 0.0761465 L-Cysteine + 0.00309647 Tetrahydrofolate + 0.00309647 Cl- + 0.375389 L-Leucine + 0.0150269 dATP + 0.00309647 Putrescine + 0.0792636 L-Histidine + 0.184355 L-Proline + 0.200831 L-Asparagine + 0.00309647 Co2+ + 0.352233 L-Valine + 0.211073 L-Threonine + 0.00309647 Calomide + 0.00309647 10-Formyltetrahydrofolate + 0.00309647 K+ + 0.00309647 Riboflavin + 0.0170134 dGTP + 0.00309647 Mg + 0.00309647 Spermidine + 0.241799 L-Isoleucine + 0.00309647 5-Methyltetrahydrofolate + 0.0170134 dCTP + 0.0150269 TTP + 0.00309647 Siroheme + 0.0250106 Bactoprenyl diphosphate + 0.00309647 Fe2+ + 0.00309647 fe3 + 0.00309647 ACP + 0.00309647 2-Demethylmenaquinone 8 + 0.0250106 core oligosaccharide lipid A + 0.00309647 Menaquinone 8 + 0.010648 phosphatidylethanolamine dioctadecanoyl + 0.010648 Phosphatidylglycerol dioctadecanoyl + 0.00309647 Ubiquinone-8 + 0.0250106 Peptidoglycan polymer (n subunits) + 0.010648 Diisoheptadecanoylphosphatidylethanolamine + 0.010648 Dianteisoheptadecanoylphosphatidylethanolamine + 0.010648 Diisoheptadecanoylphosphatidylglycerol + 0.010648 Dianteisoheptadecanoylphosphatidylglycerol + 0.010648 Stearoylcardiolipin (B. subtilis) + 0.010648 Isoheptadecanoylcardiolipin (B. subtilis) + 0.010648 Anteisoheptadecanoylcardiolipin (B. subtilis) + Protein biosynthesis + DNA replication + RNA transcription => 40 ADP + 39.9969 Phosphate + 0.484599 PPi + 40 H+ + 0.00309647 Dimethylbenzimidazole + 0.00309647 Cobinamide + Biomass + 0.00309647 apo-ACP + 0.0250106 Peptidoglycan polymer (n-1 subunits) in the cytosol. GramNegativeBiomass auto biomass, no gene assigned.
- Prenol-45n teichoic acid-glucose substituted + Peptidoglycan polymer (n-1 subunits) <=> H+ + Undecaprenylphosphate + glycerol teichoic acid (n=45), linked, glucose substituted in the cytosol. Teichoic acid (glucose substituted) export (EC 3.6.3.40), encoded by ARCH_RS00355.
- Prenol-45n teichoic acid + Peptidoglycan polymer (n-1 subunits) <=> H+ + Undecaprenylphosphate + glycerol teichoic acid (n=45), linked, unsubstituted in the cytosol. Teichoic acid (unsubstituted) export (EC 3.6.3.40), encoded by ARCH_RS00355.
- Prenol-45n teichoic acid-alanine substituted + Peptidoglycan polymer (n-1 subunits) <=> H+ + Undecaprenylphosphate + glycerol teichoic acid (n=45), linked, D-ala substituted in the cytosol. Teichoic acid (D-alanine substituted) export (EC 3.6.3.40), encoded by ARCH_RS00355.
- Undecaprenyl-diphospho-N-acetylmuramoyl--N-acetylglucosamine-L-ala-D-glu-meso-2-6-diaminopimeloyl-D-ala-D-ala + Peptidoglycan polymer (n-1 subunits) <=> Bactoprenyl diphosphate + Peptidoglycan polymer (n subunits) in the cytosol. Peptidoglycan subunit synthesis, encoded by ARCH_RS09055.
- Isopentenyldiphosphate + all-trans-Heptaprenyl diphosphate => PPi + H+ + Farnesylfarnesylgeraniol in the cytosol. rxn12008 (EC 2.5.1.-), encoded by ARCH_RS01575. KEGG R05611.
- Isopentenyldiphosphate + Farnesylfarnesylgeraniol => PPi + H+ + Solanesyl diphosphate in the cytosol. (E)-octaprenyl-diphosphate:isopentenyl-diphosphate octaprenyltranstransferase (EC 2.5.1.-, 2.5.1.84, 2.5.1.85), encoded by ARCH_RS01575. KEGG R07267.
- H2O + gly-asp-L <=> Glycine + L-Aspartate in the cytosol. aminopeptidase (EC 3.4.13.18), encoded by (ARCH_RS03695 and ARCH_RS06855) or ARCH_RS03770 or ARCH_RS02865 or (ARCH_RS04430 and ARCH_RS02420).
- H2O + Gly-Phe <=> Glycine + L-Phenylalanine in the cytosol. Gly-Phe aminopeptidase (EC 3.4.11.2), encoded by (ARCH_RS03695 and ARCH_RS06855) or ARCH_RS03770 or ARCH_RS02865 or (ARCH_RS04430 and ARCH_RS02420).
- H2O + L-alanylglycine <=> Glycine + L-Alanine in the cytosol. aminopeptidase (EC 3.4.13.18), encoded by (ARCH_RS03695 and ARCH_RS06855) or ARCH_RS03770 or ARCH_RS02865 or (ARCH_RS04430 and ARCH_RS02420).
- H2O + Gly-Tyr <=> Glycine + L-Tyrosine in the cytosol. Gly-Try aminopeptidase (EC 3.4.11.2), encoded by (ARCH_RS03695 and ARCH_RS06855) or ARCH_RS03770 or ARCH_RS02865 or (ARCH_RS04430 and ARCH_RS02420).
- H2O + Gly-Gln <=> Glycine + L-Glutamine in the cytosol. aminopeptidase (EC 3.4.13.18), encoded by (ARCH_RS03695 and ARCH_RS06855) or ARCH_RS03770 or ARCH_RS02865 or (ARCH_RS04430 and ARCH_RS02420).
- H2O + Gly-Cys <=> Glycine + L-Cysteine in the cytosol. Gly-Cys aminopeptidase (EC 3.4.11.2), encoded by (ARCH_RS03695 and ARCH_RS06855) or ARCH_RS03770 or ARCH_RS02865 or (ARCH_RS04430 and ARCH_RS02420).
- H2O + gly-glu-L <=> L-Glutamate + Glycine in the cytosol. methionyl aminopeptidase, encoded by (ARCH_RS03695 and ARCH_RS06855) or ARCH_RS03770 or ARCH_RS02865 or (ARCH_RS04430 and ARCH_RS02420).
- ATP + L-Glutamate + 10-Formyltetrahydrofolate => ADP + Phosphate + H+ + 10-Formyl-THF-L-glutamate in the cytosol. 10-Formyltetrahydrofolate:L-glutamate ligase (ADP-forming) (EC 6.3.2.12, 6.3.2.17), encoded by ARCH_RS02830. KEGG R01654.
- H2O + ala-L-glu-L <=> L-Glutamate + L-Alanine in the cytosol. methionyl aminopeptidase, encoded by (ARCH_RS03695 and ARCH_RS06855) or ARCH_RS03770 or ARCH_RS02865 or (ARCH_RS04430 and ARCH_RS02420).
- 2-Oxoglutarate + 4-Hydroxy-L-glutamate <=> L-Glutamate + 4-Hydroxy-2-oxoglutarate in the cytosol. 4-Hydroxy-L-glutamate:2-oxoglutarate aminotransferase (EC 2.6.1.23), encoded by ARCH_RS07045. KEGG R03266.
- H2O + ala-L-Thr-L <=> L-Alanine + L-Threonine in the cytosol. methionyl aminopeptidase, encoded by (ARCH_RS03695 and ARCH_RS06855) or ARCH_RS03770 or ARCH_RS02865 or (ARCH_RS04430 and ARCH_RS02420).
- H2O + Ala-Gln <=> L-Alanine + L-Glutamine in the cytosol. aminopeptidase (EC 3.4.13.18), encoded by (ARCH_RS03695 and ARCH_RS06855) or ARCH_RS03770 or ARCH_RS02865 or (ARCH_RS04430 and ARCH_RS02420).
- H2O + ala-L-asp-L <=> L-Alanine + L-Aspartate in the cytosol. aminopeptidase (EC 3.4.13.18), encoded by (ARCH_RS03695 and ARCH_RS06855) or ARCH_RS03770 or ARCH_RS02865 or (ARCH_RS04430 and ARCH_RS02420).
- H2O + Ala-His <=> L-Alanine + L-Histidine in the cytosol. aminopeptidase (EC 3.4.13.18), encoded by (ARCH_RS03695 and ARCH_RS06855) or ARCH_RS03770 or ARCH_RS02865 or (ARCH_RS04430 and ARCH_RS02420).
- H2O + H+ + met-L-ala-L <=> L-Alanine + L-Methionine in the cytosol. methionyl aminopeptidase, encoded by (ARCH_RS03695 and ARCH_RS06855) or ARCH_RS03770 or ARCH_RS02865 or (ARCH_RS04430 and ARCH_RS02420).
- H2O + Gly-Met <=> Glycine + L-Methionine in the cytosol. aminopeptidase (EC 3.4.13.18), encoded by (ARCH_RS03695 and ARCH_RS06855) or ARCH_RS03770 or ARCH_RS02865 or (ARCH_RS04430 and ARCH_RS02420).
- H2O + Gly-Leu <=> Glycine + L-Leucine in the cytosol. Gly-Leu aminopeptidase (EC 3.4.11.2), encoded by (ARCH_RS03695 and ARCH_RS06855) or ARCH_RS03770 or ARCH_RS02865 or (ARCH_RS04430 and ARCH_RS02420).
- H2O + gly-asn-L <=> Glycine + L-Asparagine in the cytosol. methionyl aminopeptidase, encoded by (ARCH_RS03695 and ARCH_RS06855) or ARCH_RS03770 or ARCH_RS02865 or (ARCH_RS04430 and ARCH_RS02420).
- L-Glutamine + Chorismate => Pyruvate + L-Glutamate + H+ + ABEE in the cytosol. para-aminobenzoate synthetase component II, no gene assigned.
- Pyruvate + 2-Hydroxyethyl-ThPP => TPP + ALCTT in the cytosol. 2-Acetolactate pyruvate-lyase (carboxylating) (EC 2.2.1.6), no gene assigned. KEGG R03050.
- 24 UDP-glucose + Isopentadecanoyllipoteichoic acid (n=24), linked, unsubstituted <=> 24 UDP + Isopentadecanoyllipoteichoic acid (n=24), linked, glucose substituted in the cytosol. isopentadecanoyl-lipoteichoic acid synthesis (n=24), linked, glucose substituted (EC 2.4.1.52), encoded by ARCH_RS05550.
- 2 Phosphatidylglycerol dioctadecanoyl <=> Glycerol + Stearoylcardiolipin (B. subtilis) in the cytosol. stearoyl-cardiolipin synthase, encoded by ARCH_RS02125.
- 2 Diisoheptadecanoylphosphatidylglycerol <=> Glycerol + Isoheptadecanoylcardiolipin (B. subtilis) in the cytosol. isoheptadecanoyl-cardiolipin synthase, encoded by ARCH_RS02125.
- 2 Dianteisoheptadecanoylphosphatidylglycerol <=> Glycerol + Anteisoheptadecanoylcardiolipin (B. subtilis) in the cytosol. anteisoheptadecanoyl-cardiolipin synthase, encoded by ARCH_RS02125.
- 2 Phosphatidylglycerol ditetradecanoyl <=> Glycerol + Myristoylcardiolipin (B. subtilis) in the cytosol. myristoyl-cardiolipin synthase, encoded by ARCH_RS02125.
- 2 Diisohexadecanoylphosphatidylglycerol <=> Glycerol + Isohexadecanoylcardiolipin (B. subtilis) in the cytosol. isohexadecanoyl-cardiolipin synthase, encoded by ARCH_RS02125.
- 2 Diisopentadecanoylphosphatidylglycerol <=> Glycerol + Isopentadecanoylcardiolipin (B. subtilis) in the cytosol. isopentadecanoyl-cardiolipin synthase, encoded by ARCH_RS02125.
- 2 Phosphatidylglycerol dihexadecanoyl <=> Glycerol + Palmitoylcardiolipin (B. subtilis) in the cytosol. palmitoyl-cardiolipin synthase, encoded by ARCH_RS02125.
- 2 Diisotetradecanoylphosphatidylglycerol <=> Glycerol + Isotetradecanoylcardiolipin (B. subtilis) in the cytosol. isotetradecanoyl-cardiolipin synthase, encoded by ARCH_RS02125.
- 2 Dianteisopentadecanoylphosphatidylglycerol <=> Glycerol + Anteisopentadecanoylcardiolipin (B. subtilis) in the cytosol. anteisopentadecanoyl-cardiolipin synthase, encoded by ARCH_RS02125.
- NAD + TTP <=> NADP + H+ + dTDP in the cytosol. NAD kinase (dTTP) (EC 2.7.1.23), encoded by ARCH_RS04805.
- 24 UDP-N-acetylglucosamine + Palmitoyllipoteichoic acid (n=24), linked, unsubstituted <=> 24 UDP + Palmitoyllipoteichoic acid (n=24), linked, N-acetyl-D-glucosamine in the cytosol. palmitoyl-lipoteichoic acid synthesis (n=24), linked, N-acetylglucosamine substituted (EC 2.7.8.-), encoded by ARCH_RS01830.
- H2O + gly-pro-L => Glycine + L-Proline in the cytosol. methionyl aminopeptidase, encoded by (ARCH_RS03695 and ARCH_RS06855) or ARCH_RS03770 or ARCH_RS02865 or (ARCH_RS04430 and ARCH_RS02420).
- ATP + CoA + fa4 => PPi + AMP + fa4coa in the cytosol. FACOAL150(anteiso) (EC 6.2.1.3), encoded by ARCH_RS02795 and ARCH_RS07270 and ARCH_RS03350 and ARCH_RS06830.
- fa4coa + 1-anteisopentadecanoyl-sn-glycerol 3-phosphate => CoA + H+ + 1,2-dianteisopentadecanoyl-sn-glycerol 3-phosphate in the cytosol. anteisopentadecanoyl-1-acylglycerol-3-phosphate O-acyltransferase (EC 2.3.1.51), encoded by ARCH_RS08175 and ARCH_RS05535.
- CTP + 1,2-dianteisopentadecanoyl-sn-glycerol 3-phosphate <=> PPi + H+ + CDP-1,2-dianteisopentadecanoylglycerol in the cytosol. anteisopentadecanoyl-phosphatidate cytidylyltransferase (EC 2.7.7.41), encoded by ARCH_RS03060.
- Glycerol-3-phosphate + CDP-1,2-dianteisopentadecanoylglycerol <=> CMP + Dianteisopentadecanoylphosphatidylglycerophosphate in the cytosol. anteisopentadecanoyl-CDPdiacylglycerol:sn-glycerol-3-phosphate 3-phosphatidyltransferase (EC 2.7.8.5), encoded by ARCH_RS03285 and ARCH_RS04145.
- 24 UDP-N-acetylglucosamine + Anteisopentadecanoyllipoteichoic acid (n=24), linked, unsubstituted <=> 24 UDP + Anteisopentadecanoyllipoteichoic acid (n=24), linked, N-acetyl-D-glucosamine in the cytosol. anteisopentadecanoyl-lipoteichoic acid synthesis (n=24), linked, N-acetylglucosamine substituted (EC 2.7.8.-), encoded by ARCH_RS01830.
- H+ + strcoa + 1-octadecanoyl-sn-glycerol 3-phosphate => CoA + 1,2-dioctadecanoyl-sn-glycerol 3-phosphate in the cytosol. stearoyl-1-acylglycerol-3-phosphate O-acyltransferase (EC 2.3.1.51), encoded by ARCH_RS08175 and ARCH_RS05535.
- ATP + H2CO3 + AIR => ADP + Phosphate + H+ + 5'-Phosphoribosyl-4-carboxy-5-aminoimidazole in the cytosol. NCAIR synthetase and NCAIR mutase, encoded by ARCH_RS04005.
- H+ + dATP + GMP <=> GDP + dADP in the cytosol. guanylate kinase (GMP:dATP), encoded by ARCH_RS04335.
- => RNA transcription in the cytosol. RNA transcription, encoded by ARCH_RS06770 and ARCH_RS07000 and ARCH_RS03110 and ARCH_RS02905 and ARCH_RS06995 and ARCH_RS09135 and ARCH_RS09070 and ARCH_RS05470 and ARCH_RS03860.
- 24 UDP-glucose + Anteisoheptadecanoyllipoteichoic acid (n=24), linked, unsubstituted <=> 24 UDP + Anteisoheptadecanoyllipoteichoic acid (n=24), linked, glucose substituted in the cytosol. anteisoheptadecanoyl-lipoteichoic acid synthesis (n=24), linked, glucose substituted (EC 2.4.1.52), encoded by ARCH_RS05550.
- H2O + Ala-Leu => L-Alanine + L-Leucine in the cytosol. aminopeptidase (EC 3.4.13.18), encoded by (ARCH_RS03695 and ARCH_RS06855) or ARCH_RS03770 or ARCH_RS02865 or (ARCH_RS04430 and ARCH_RS02420).
- 24 UDP-glucose + Myristoyllipoteichoic acid (n=24), linked, unsubstituted <=> 24 UDP + Myristoyllipoteichoic acid (n=24), linked, glucose substituted in the cytosol. myristoyl-lipoteichoic acid synthesis (n=24), linked, glucose substituted (EC 2.4.1.52), encoded by ARCH_RS05550.
- ATP + CoA + fa12 => PPi + AMP + fa12coa in the cytosol. FACOAL170(anteiso) (EC 6.2.1.3), encoded by ARCH_RS03350 and ARCH_RS07270 and ARCH_RS02795 and ARCH_RS06830.
- fa12coa + 1-anteisoheptadecanoyl-sn-glycerol 3-phosphate => CoA + H+ + 1,2-dianteisoheptadecanoyl-sn-glycerol 3-phosphate in the cytosol. anteisoheptadecanoyl-1-acylglycerol-3-phosphate O-acyltransferase (EC 2.3.1.51), encoded by ARCH_RS08175 and ARCH_RS05535.
- CTP + 1,2-dianteisoheptadecanoyl-sn-glycerol 3-phosphate <=> PPi + H+ + CDP-1,2-dianteisoheptadecanoylglycerol in the cytosol. anteisoheptadecanoyl-phosphatidate cytidylyltransferase (EC 2.7.7.41), encoded by ARCH_RS03060.
- Glycerol-3-phosphate + CDP-1,2-dianteisoheptadecanoylglycerol <=> CMP + Dianteisoheptadecanoylphosphatidylglycerophosphate in the cytosol. anteisoheptadecanoyl-CDPdiacylglycerol:sn-glycerol-3-phosphate 3-phosphatidyltransferase (EC 2.7.8.5), encoded by ARCH_RS03285 and ARCH_RS04145.
- H2O + Dianteisoheptadecanoylphosphatidylglycerophosphate => Phosphate + H+ + Dianteisoheptadecanoylphosphatidylglycerol in the cytosol. anteisoheptadecanoyl-Phosphatidylglycerophosphate phosphohydrolase (EC 3.1.3.27), no gene assigned.
- L-Serine + CDP-1,2-dianteisoheptadecanoylglycerol => CMP + 2 H+ + Dianteisoheptadecanoylphosphatidylserine in the cytosol. anteisoheptadecanoyl-CDPdiacylglycerol-serine O-phosphatidyltransferase (EC 2.7.8.8), no gene assigned.
- 2 H+ + Dianteisoheptadecanoylphosphatidylserine => CO2 + Dianteisoheptadecanoylphosphatidylethanolamine in the cytosol. anteisoheptadecanoyl-phosphatidylserine decarboxylase (EC 4.1.1.65), no gene assigned.
- Glycerol-3-phosphate + fa12coa => CoA + 1-anteisoheptadecanoyl-sn-glycerol 3-phosphate in the cytosol. anteisoheptadecanoyl-glycerol-3-phosphate O-acyltransferase (EC 2.3.1.15), no gene assigned.
- => Protein biosynthesis in the cytosol. Protein biosynthesis, encoded by ARCH_RS02140 and ARCH_RS09040 and ARCH_RS06900 and ARCH_RS08000 and ARCH_RS06775 and ARCH_RS05175 and ARCH_RS06780 and ARCH_RS06985 and ARCH_RS06875 and ARCH_RS06935 and ARCH_RS06745 and ARCH_RS05090 and ARCH_RS09050 and ARCH_RS04255 and ARCH_RS02805 and ARCH_RS02890 and ARCH_RS01980 and ARCH_RS05585 and ARCH_RS09035 and ARCH_RS06920 and ARCH_RS06890 and ARCH_RS04360 and ARCH_RS08330 and ARCH_RS02745 and ARCH_RS06950 and ARCH_RS06915 and ARCH_RS02450 and ARCH_RS01790 and ARCH_RS04925 and ARCH_RS06945 and ARCH_RS05425 and ARCH_RS03220 and ARCH_RS04275 and ARCH_RS08800 and ARCH_RS05500 and ARCH_RS04920 and ARCH_RS05050 and ARCH_RS02740 and ARCH_RS05225 and ARCH_RS05420 and ARCH_RS06870 and ARCH_RS09140 and ARCH_RS06940 and ARCH_RS06925 and ARCH_RS06905 and ARCH_RS01285 and ARCH_RS06880 and ARCH_RS06930 and ARCH_RS06885 and ARCH_RS07010 and ARCH_RS02965 and ARCH_RS06895 and ARCH_RS04650 and ARCH_RS04875 and ARCH_RS02910 and ARCH_RS01810 and ARCH_RS07005 and ARCH_RS02135 and ARCH_RS06765 and ARCH_RS06910 and ARCH_RS06965 and ARCH_RS02735 and ARCH_RS02825 and ARCH_RS02130 and ARCH_RS04280 and ARCH_RS06960 and ARCH_RS06955 and ARCH_RS04230 and ARCH_RS07020 and ARCH_RS06980 and ARCH_RS01340 and ARCH_RS04845 and ARCH_RS06750 and ARCH_RS04140 and ARCH_RS04880.
- 45 UDP-glucose + Prenol-45n teichoic acid <=> 45 UDP + Prenol-45n teichoic acid-glucose substituted in the cytosol. Poly(glycerol-phosphate) alpha-glucosyltransferase (EC 2.4.1.52), encoded by ARCH_RS05550.
- 24 UDP-glucose + Anteisopentadecanoyllipoteichoic acid (n=24), linked, unsubstituted <=> 24 UDP + Anteisopentadecanoyllipoteichoic acid (n=24), linked, glucose substituted in the cytosol. anteisopentadecanoyl-lipoteichoic acid synthesis (n=24), linked, glucose substituted (EC 2.4.1.52), encoded by ARCH_RS05550.
- ATP + D-Fructose <=> ADP + H+ + D-fructose-6-phosphate in the cytosol. ATP:D-fructose 6-phosphotransferase (EC 2.7.1.1, 2.7.1.4), encoded by ARCH_RS07555 and ARCH_RS00190. KEGG R00760.
- D-mannose-6-phosphate <=> D-fructose-6-phosphate in the cytosol. D-mannose-6-phosphate aldose-ketose-isomerase (EC 5.3.1.8), encoded by ARCH_RS08135 and ARCH_RS00840. KEGG R00772.
- PPi + D-fructose-6-phosphate <=> Phosphate + H+ + D-fructose-1,6-bisphosphate in the cytosol. diphosphate:D-fructose-6-phosphate 1-phosphotransferase (EC 2.7.1.90), encoded by ARCH_RS03820. KEGG R00764.
- D-glucose-6-phosphate <=> D-fructose-6-phosphate in the cytosol. D-glucose-6-phosphate aldose-ketose-isomerase (EC 5.3.1.9), encoded by ARCH_RS06485. KEGG R00771.
- 24 UDP-N-acetylglucosamine + Isopentadecanoyllipoteichoic acid (n=24), linked, unsubstituted <=> 24 UDP + Isopentadecanoyllipoteichoic acid (n=24), linked, N-acetyl-D-glucosamine in the cytosol. isopentadecanoyl-lipoteichoic acid synthesis (n=24), linked, N-acetylglucosamine substituted (EC 2.7.8.-), encoded by ARCH_RS01830.
- H2O + 5-Hydroxyisourate => CO2 + H+ + (R)-Allantoin in the cytosol. rxn04132, no gene assigned. KEGG R06063.
- ATP + DKH <=> ADP + H+ + DKHP in the cytosol. ATP:5-dehydro-2-deoxy-D-gluconate 6-phosphotransferase, encoded by ARCH_RS00245 and ARCH_RS00235.